Cardiolipin Biosynthesis CL(18:1(11Z)/22:5(7Z,10Z,13Z,16Z,19Z)/18:1(9Z)/18:0) (SMP0094279, PW095300)

Organism: Rattus norvegicus
Category: Metabolite Pathway / Metabolic

Summary
Cardiolipin (CL) is an important component of the inner mitochondrial membrane where it constitutes about 20% of the total lipid composition. It is essential for the optimal function of numerous enzymes that are involved in mitochondrial energy metabolism (Wikipedia). Cardiolipin biosynthesis occurs mainly in the mitochondria, but there also exists an alternative synthesis route for CDP-diacylglycerol that takes place in the endoplasmic reticulum. This second route may supplement this pathway. All membrane-localized enzymes are coloured dark green in the image. First, dihydroxyacetone phosphate (or glycerone phosphate) from glycolysis is used by the cytosolic enzyme glycerol-3-phosphate dehydrogenase [NAD(+)] to synthesize sn-glycerol 3-phosphate. Second, the mitochondrial outer membrane enzyme glycerol-3-phosphate acyltransferase esterifies an acyl-group to the sn-1 position of sn-glycerol 3-phosphate to form 1-acyl-sn-glycerol 3-phosphate (lysophosphatidic acid or LPA). Third, the enzyme 1-acyl-sn-glycerol-3-phosphate acyltransferase converts LPA into phosphatidic acid (PA or 1,2-diacyl-sn-glycerol 3-phosphate) by esterifying an acyl-group to the sn-2 position of the glycerol backbone. PA is then transferred to the inner mitochondrial membrane to continue cardiolipin synthesis. Fourth, magnesium-dependent phosphatidate cytidylyltransferase catalyzes the conversion of PA into CDP-diacylglycerol. Fifth, CDP-diacylglycerol--glycerol-3-phosphate 3-phosphatidyltransferase synthesizes phosphatidylglycerophosphate (PGP). Sixth, phosphatidylglycerophosphatase and protein-tyrosine phosphatase dephosphorylates PGP to form phosphatidylglycerol (PG). Last, cardiolipin synthase catalyzes the synthesis of cardiolipin by transferring a phosphatidyl group from a second CDP-diacylglycerol to PG. It requires a divalent metal cation cofactor.

Reactions and transport
1. NADH + Dihydroxyacetone phosphate + Hydrogen Ion => NAD + Glycerol 3-phosphate; catalyst: Glycerol-3-phosphate dehydrogenase [NAD(+)], cytoplasmic (Gpd1l)
2. Glycerol 3-phosphate + cis-Vaccenoyl-CoA => Coenzyme A + LPA(18:1(11Z)/0:0); catalyst: Glycerol-3-phosphate acyltransferase 2, mitochondrial (Gpat2)
3. Clupanodonoyl-CoA + LPA(18:1(11Z)/0:0) => Coenzyme A + PA(18:1(11Z)/22:5(7Z,10Z,13Z,16Z,19Z)); catalyst: 1-acylglycerol-3-phosphate O-acyltransferase 1
4. Transport: PA(18:1(11Z)/22:5(7Z,10Z,13Z,16Z,19Z)) [Mitochondrial Outer Membrane] => PA(18:1(11Z)/22:5(7Z,10Z,13Z,16Z,19Z)) [Mitochondrial Inner Membrane]
5. Cytidine triphosphate + PA(18:1(11Z)/22:5(7Z,10Z,13Z,16Z,19Z)) => CDP-DG(18:1(11Z)/22:5(7Z,10Z,13Z,16Z,19Z)) + Pyrophosphate; catalyst: Phosphatidate cytidylyltransferase (Cds2); EC 2.7.7.41
6. CDP-DG(18:1(11Z)/22:5(7Z,10Z,13Z,16Z,19Z)) + Glycerol 3-phosphate => Cytidine monophosphate + PGP(18:1(11Z)/22:5(7Z,10Z,13Z,16Z,19Z)); catalyst: CDP-diacylglycerol--glycerol-3-phosphate 3-phosphatidyltransferase (Pgs1); EC 2.7.8.5
7. Water + PGP(18:1(11Z)/22:5(7Z,10Z,13Z,16Z,19Z)) => Phosphate + PG(18:1(11Z)/22:5(7Z,10Z,13Z,16Z,19Z)); catalyst: Phosphatidylglycerophosphatase and protein-tyrosine phosphatase 1 (Ptpmt1)
8. CDP-DG(18:1(9Z)/18:0) + PG(18:1(11Z)/22:5(7Z,10Z,13Z,16Z,19Z)) => Cytidine monophosphate + CL(18:1(11Z)/22:5(7Z,10Z,13Z,16Z,19Z)/18:1(9Z)/18:0); catalyst: Cardiolipin synthase (CMP-forming) (Crls1)

Linked pathways
Glycolysis via Dihydroxyacetone phosphate

Proteins
Phosphatidate cytidylyltransferase (Cds2, G3V8W2); Phosphatidylglycerophosphatase and protein-tyrosine phosphatase 1 (Ptpmt1, G3V7B6); CDP-diacylglycerol--glycerol-3-phosphate 3-phosphatidyltransferase (Pgs1, D4A5W8); Cardiolipin synthase (CMP-forming) (Crls1, Q5U2V5); Glycerol-3-phosphate dehydrogenase [NAD(+)] (Gpd1l, D3ZAP9); Glycerol-3-phosphate acyltransferase 2, mitochondrial (Gpat2, D3ZI76); 1-acylglycerol-3-phosphate O-acyltransferase 1

Metabolites
CDP-DG(18:1(11Z)/22:5(7Z,10Z,13Z,16Z,19Z)); CDP-DG(18:1(9Z)/18:0); CL(18:1(11Z)/22:5(7Z,10Z,13Z,16Z,19Z)/18:1(9Z)/18:0); Clupanodonoyl-CoA; Coenzyme A; Cytidine monophosphate; Cytidine triphosphate; Dihydroxyacetone phosphate; Glycerol 3-phosphate; Hydrogen Ion; LPA(18:1(11Z)/0:0); NAD; NADH; PA(18:1(11Z)/22:5(7Z,10Z,13Z,16Z,19Z)); PG(18:1(11Z)/22:5(7Z,10Z,13Z,16Z,19Z)); PGP(18:1(11Z)/22:5(7Z,10Z,13Z,16Z,19Z)); Phosphate; Pyrophosphate; Water; cis-Vaccenoyl-CoA

References
PMID 15057822, PMID 22673903, PMID 15489334, PMID 15632090